Transport, periplasmatic in Escherichia coli FVEC1302 (part 5 of 6)
Subsystem of AGORA2 Escherichia coli FVEC1302, a genome-scale metabolic model of Escherichia coli FVEC1302, version 2.01. It holds 1154 reactions.

reaction | equation | compartment | EC | gene rule | PMID
D-Mannitol diffusion extracellular to periplasm | D-Mannitol [extracellular space] ⇌ D-Mannitol [periplasm] | several | - | - | -
mannitol transport via PEP:Pyr PTS, periplasmatic | D-Mannitol [periplasm] + Phosphoenolpyruvate [cytosol] → D-Mannitol 1-phosphate [cytosol] + Pyruvate [cytosol] | several | - | - | -
3-(n-Morpholino)Propanesulfonic Acid diffusion extracellular to periplasm | 3-(n-Morpholino)Propanesulfonic Acid [extracellular space] ⇌ 3-(n-Morpholino)Propanesulfonic Acid [periplasm] | several | - | - | -
MOPS transport via ABC system, periplasmatic | ATP [cytosol] + H2O [cytosol] + 3-(n-Morpholino)Propanesulfonic Acid [periplasm] → ADP [cytosol] + H+ [cytosol] + 3-(n-Morpholino)Propanesulfonic Acid [cytosol] + phosphate [cytosol] | several | - | - | -
Menaquinone 7 secretion, periplasmatic | Menaquinone 7 [cytosol] → Menaquinone 7 [periplasm] | several | - | - | -
Menaquinone 7 diffusion extracellular to periplasm | Menaquinone 7 [extracellular space] ⇌ Menaquinone 7 [periplasm] | several | - | - | -
Morphine 3-Glucuronide diffusion extracellular to periplasm | Morphine 3-Glucuronide [extracellular space] ⇌ Morphine 3-Glucuronide [periplasm] | several | - | - | -
Glucuronate transport in via proton symport Morphine 3-Glucuronide, periplasmatic | H+ [periplasm] + Morphine 3-Glucuronide [periplasm] → H+ [cytosol] + Morphine 3-Glucuronide [cytosol] | several | - | - | -
Morphine 6-Glucuronide diffusion extracellular to periplasm | Morphine 6-Glucuronide [extracellular space] ⇌ Morphine 6-Glucuronide [periplasm] | several | - | - | -
Glucuronate transport in via proton symport Morphine 6-Glucuronide, periplasmatic | H+ [periplasm] + Morphine 6-Glucuronide [periplasm] → H+ [cytosol] + Morphine 6-Glucuronide [cytosol] | several | - | - | -
beta-glucuronidase reaction product export Morphine, periplasmatic | Morphine [cytosol] → Morphine [periplasm] | several | - | - | -
Morphine diffusion extracellular to periplasm | Morphine [extracellular space] ⇌ Morphine [periplasm] | several | - | - | -
methanesulfonate diffusion extracellular to periplasm | methanesulfonate [extracellular space] ⇌ methanesulfonate [periplasm] | several | - | - | -
methanesulfonate transport via ABC system (periplasm), periplasmatic | ATP [cytosol] + H2O [cytosol] + methanesulfonate [periplasm] → ADP [cytosol] + H+ [cytosol] + methanesulfonate [cytosol] + phosphate [cytosol] | several | - | - | -
Transport of Thf, Extracellular , periplasmatic | 5-Methyltetrahydrofolate [cytosol] → 5-Methyltetrahydrofolate [periplasm] | several | - | - | -
Metronidazole Beta-D-Glucuronide diffusion extracellular to periplasm | Metronidazole Beta-D-Glucuronide [extracellular space] ⇌ Metronidazole Beta-D-Glucuronide [periplasm] | several | - | - | -
Glucuronate transport in via proton symport Metronidazole Beta-D-Glucuronide, periplasmatic | H+ [periplasm] + Metronidazole Beta-D-Glucuronide [periplasm] → H+ [cytosol] + Metronidazole Beta-D-Glucuronide [cytosol] | several | - | - | -
beta-glucuronidase reaction product export Metronidazole, periplasmatic | Metronidazole [cytosol] → Metronidazole [periplasm] | several | - | - | -
Metronidazole diffusion extracellular to periplasm | Metronidazole [extracellular space] ⇌ Metronidazole [periplasm] | several | - | - | -
Sodium diffusion extracellular to periplasm | Sodium [extracellular space] ⇌ Sodium [periplasm] | several | - | - | -
Nicotinic acid transport by proton symport reversible, periplasmatic | H+ [cytosol] + Nicotinate [cytosol] ⇌ H+ [periplasm] + Nicotinate [periplasm] | several | - | - | -
Nicotinate diffusion extracellular to periplasm | Nicotinate [extracellular space] ⇌ Nicotinate [periplasm] | several | - | - | -
Sodium Proton Antiporter (H:Na Is 1:1), periplasmatic | H+ [periplasm] + Sodium [cytosol] ⇌ H+ [cytosol] + Sodium [periplasm] | several | - | - | -
Nicotinamide transport by proton symport reversible, periplasmatic | H+ [cytosol] + Nicotinamide [cytosol] ⇌ H+ [periplasm] + Nicotinamide [periplasm] | several | - | - | -
Nicotinamide diffusion extracellular to periplasm | Nicotinamide [extracellular space] ⇌ Nicotinamide [periplasm] | several | - | - | -
Nitrosochloramphenicol diffusion extracellular to periplasm | Nitrosochloramphenicol [extracellular space] ⇌ Nitrosochloramphenicol [periplasm] | several | - | - | -
Transport of Ammonium ion, periplasmatic | Ammonium [periplasm] ⇌ Ammonium [cytosol] | several | - | - | -
Ammonium diffusion extracellular to periplasm | Ammonium [extracellular space] ⇌ Ammonium [periplasm] | several | - | - | -
NMN diffusion extracellular to periplasm | NMN [extracellular space] ⇌ NMN [periplasm] | several | - | - | -
NMN permease, periplasmatic | NMN [periplasm] → NMN [cytosol] | several | - | - | -
Nitrite diffusion extracellular to periplasm | Nitrite [extracellular space] ⇌ Nitrite [periplasm] | several | - | - | -
nitrite transport in via proton symport, irreversible, periplasmatic | H+ [periplasm] + Nitrite [periplasm] → H+ [cytosol] + Nitrite [cytosol] | several | - | - | -
nitrate transport in via nitrite antiport, periplasmatic | Nitrite [cytosol] + Nitrate [periplasm] → Nitrite [periplasm] + Nitrate [cytosol] | several | - | - | -
Nitrate diffusion extracellular to periplasm | Nitrate [extracellular space] ⇌ Nitrate [periplasm] | several | - | - | -
nitrate transport via ABC system, periplasmatic | ATP [cytosol] + H2O [cytosol] + Nitrate [periplasm] → ADP [cytosol] + H+ [cytosol] + Nitrate [cytosol] + phosphate [cytosol] | several | 3.6.3.26 | - | -
nitrate transport in via proton symport, periplasmatic | H+ [periplasm] + Nitrate [periplasm] → H+ [cytosol] + Nitrate [cytosol] | several | - | - | -
Nisoldipine (M5) Glucuronide diffusion extracellular to periplasm | Nisoldipine (M5) Glucuronide [extracellular space] ⇌ Nisoldipine (M5) Glucuronide [periplasm] | several | - | - | -
Glucuronate transport in via proton symport Nisoldipine (M5) Glucuronide, periplasmatic | H+ [periplasm] + Nisoldipine (M5) Glucuronide [periplasm] → H+ [cytosol] + Nisoldipine (M5) Glucuronide [cytosol] | several | - | - | -
beta-glucuronidase reaction product export Nisoldipine (M5), periplasmatic | Nisoldipine (M5) [cytosol] → Nisoldipine (M5) [periplasm] | several | - | - | -
Nisoldipine (M5) diffusion extracellular to periplasm | Nisoldipine (M5) [extracellular space] ⇌ Nisoldipine (M5) [periplasm] | several | - | - | -
Norverapamil Glucuronide diffusion extracellular to periplasm | Norverapamil Glucuronide [extracellular space] ⇌ Norverapamil Glucuronide [periplasm] | several | - | - | -
Glucuronate transport in via proton symport Norverapamil Glucuronide, periplasmatic | H+ [periplasm] + Norverapamil Glucuronide [periplasm] → H+ [cytosol] + Norverapamil Glucuronide [cytosol] | several | - | - | -
Norverapamil diffusion extracellular to periplasm | Norverapamil [extracellular space] ⇌ Norverapamil [periplasm] | several | - | - | -
Nitrazepam, Benzalin, Neozepam diffusion extracellular to periplasm | Nitrazepam, Benzalin, Neozepam [extracellular space] ⇌ Nitrazepam, Benzalin, Neozepam [periplasm] | several | - | - | -
N-Hydroxylated Phenacetin Glucuronide diffusion extracellular to periplasm | N-Hydroxylated Phenacetin Glucuronide [extracellular space] ⇌ N-Hydroxylated Phenacetin Glucuronide [periplasm] | several | - | - | -
Glucuronate transport in via proton symport N-Hydroxylated Phenacetin Glucuronide, periplasmatic | N-Hydroxylated Phenacetin Glucuronide [periplasm] + H+ [periplasm] → N-Hydroxylated Phenacetin Glucuronide [cytosol] + H+ [cytosol] | several | - | - | -
beta-glucuronidase reaction product export N-Hydroxylated Phenacetin, periplasmatic | N-Hydroxylated Phenacetin [cytosol] → N-Hydroxylated Phenacetin [periplasm] | several | - | - | -
N-Hydroxylated Phenacetin diffusion extracellular to periplasm | N-Hydroxylated Phenacetin [extracellular space] ⇌ N-Hydroxylated Phenacetin [periplasm] | several | - | - | -
O2 transport in via diffusion, periplasmatic | O2 [periplasm] → O2 [cytosol] | several | - | - | -
O2 diffusion extracellular to periplasm | O2 [extracellular space] ⇌ O2 [periplasm] | several | - | - | -
octadecanoate (n-C18:0) diffusion extracellular to periplasm | octadecanoate (n-C18:0) [extracellular space] ⇌ octadecanoate (n-C18:0) [periplasm] | several | - | - | -
Octadecanoate transport via proton symport, periplasmatic | H+ [periplasm] + octadecanoate (n-C18:0) [periplasm] → H+ [cytosol] + octadecanoate (n-C18:0) [cytosol] | several | - | - | -
O-Desmethylepigalantamine Glucuronide diffusion extracellular to periplasm | O-Desmethylepigalantamine Glucuronide [extracellular space] ⇌ O-Desmethylepigalantamine Glucuronide [periplasm] | several | - | - | -
Glucuronate transport in via proton symport O-Desmethylepigalantamine Glucuronide, periplasmatic | H+ [periplasm] + O-Desmethylepigalantamine Glucuronide [periplasm] → H+ [cytosol] + O-Desmethylepigalantamine Glucuronide [cytosol] | several | - | - | -
beta-glucuronidase reaction product export O-Desmethylepigalantamine, periplasmatic | O-Desmethylepigalantamine [cytosol] → O-Desmethylepigalantamine [periplasm] | several | - | - | -
O-Desmethylepigalantamine diffusion extracellular to periplasm | O-Desmethylepigalantamine [extracellular space] ⇌ O-Desmethylepigalantamine [periplasm] | several | - | - | -
O-Desmethylgalantamine Glucuronide diffusion extracellular to periplasm | O-Desmethylgalantamine Glucuronide [extracellular space] ⇌ O-Desmethylgalantamine Glucuronide [periplasm] | several | - | - | -
Glucuronate transport in via proton symport O-Desmethylgalantamine Glucuronide, periplasmatic | H+ [periplasm] + O-Desmethylgalantamine Glucuronide [periplasm] → H+ [cytosol] + O-Desmethylgalantamine Glucuronide [cytosol] | several | - | - | -
beta-glucuronidase reaction product export O-Desmethylgalantamine, periplasmatic | O-Desmethylgalantamine [cytosol] → O-Desmethylgalantamine [periplasm] | several | - | - | -
O-Desmethylgalantamine diffusion extracellular to periplasm | O-Desmethylgalantamine [extracellular space] ⇌ O-Desmethylgalantamine [periplasm] | several | - | - | -
Etravarine Monohydroxylated Glucuronide (M7) diffusion extracellular to periplasm | Etravarine Monohydroxylated Glucuronide (M7) [extracellular space] ⇌ Etravarine Monohydroxylated Glucuronide (M7) [periplasm] | several | - | - | -
Glucuronate transport in via proton symport Etravarine Monohydroxylated Glucuronide (M7), periplasmatic | H+ [periplasm] + Etravarine Monohydroxylated Glucuronide (M7) [periplasm] → H+ [cytosol] + Etravarine Monohydroxylated Glucuronide (M7) [cytosol] | several | - | - | -
beta-glucuronidase reaction product export Etravarine Monohydroxylated (M1  M2  M3), periplasmatic | Etravarine Monohydroxylated (M1, M2, M3) [cytosol] → Etravarine Monohydroxylated (M1, M2, M3) [periplasm] | several | - | - | -
Etravarine Monohydroxylated (M1, M2, M3) diffusion extracellular to periplasm | Etravarine Monohydroxylated (M1, M2, M3) [extracellular space] ⇌ Etravarine Monohydroxylated (M1, M2, M3) [periplasm] | several | - | - | -
Phenobarbital O-Glucuronide diffusion extracellular to periplasm | Phenobarbital O-Glucuronide [extracellular space] ⇌ Phenobarbital O-Glucuronide [periplasm] | several | - | - | -
Glucuronate transport in via proton symport Phenobarbital O-Glucuronide, periplasmatic | H+ [periplasm] + Phenobarbital O-Glucuronide [periplasm] → H+ [cytosol] + Phenobarbital O-Glucuronide [cytosol] | several | - | - | -
beta-glucuronidase reaction product export P-Hydroxyphenobarbital, periplasmatic | P-Hydroxyphenobarbital [cytosol] → P-Hydroxyphenobarbital [periplasm] | several | - | - | -
P-Hydroxyphenobarbital diffusion extracellular to periplasm | P-Hydroxyphenobarbital [extracellular space] ⇌ P-Hydroxyphenobarbital [periplasm] | several | - | - | -
Oxalate secretion by diffusion, periplasmatic | oxalate(2-) [cytosol] → oxalate(2-) [periplasm] | several | - | - | -
oxalate(2-) diffusion extracellular to periplasm | oxalate(2-) [extracellular space] ⇌ oxalate(2-) [periplasm] | several | - | - | -
phenylacetate diffusion extracellular to periplasm | phenylacetate [extracellular space] ⇌ phenylacetate [periplasm] | several | - | - | -
phenylacetate transport in via proton symporter, periplasmatic | H+ [periplasm] + phenylacetate [periplasm] ⇌ H+ [cytosol] + phenylacetate [cytosol] | several | - | - | -
Lead diffusion extracellular to periplasm | Lead [extracellular space] ⇌ Lead [periplasm] | several | - | - | -
Lead (Pb+2) ABC transporter, periplasmatic | ATP [cytosol] + H2O [cytosol] + Lead [cytosol] → ADP [cytosol] + H+ [cytosol] + Lead [periplasm] + phosphate [cytosol] | several | - | - | -
p-Cresol diffusion extracellular to periplasm | p-Cresol [extracellular space] ⇌ p-Cresol [periplasm] | several | - | - | -
p-cresol transport via proton symport, periplasmatic | H+ [periplasm] + p-Cresol [periplasm] ⇌ H+ [cytosol] + p-Cresol [cytosol] | several | - | - | -
Protoheme diffusion extracellular to periplasm | Protoheme [extracellular space] ⇌ Protoheme [periplasm] | several | - | - | -
Heme transport via ABC system, periplasmatic | ATP [cytosol] + H2O [cytosol] + Protoheme [periplasm] → ADP [cytosol] + H+ [cytosol] + Protoheme [cytosol] + phosphate [cytosol] | several | - | - | -
L-phenylalanine diffusion extracellular to periplasm | L-phenylalanine [extracellular space] ⇌ L-phenylalanine [periplasm] | several | - | - | -
L-phenylalanine transport via proton symport, periplasmatic | H+ [periplasm] + L-phenylalanine [periplasm] → H+ [cytosol] + L-phenylalanine [cytosol] | several | - | - | -
Transport of L-Phenylalanine  via Diffusion, periplasmatic | L-phenylalanine [periplasm] ⇌ L-phenylalanine [cytosol] | several | - | - | -
3-(3-Hydroxyphenyl)Propionate Glucuronide diffusion extracellular to periplasm | 3-(3-Hydroxyphenyl)Propionate Glucuronide [extracellular space] ⇌ 3-(3-Hydroxyphenyl)Propionate Glucuronide [periplasm] | several | - | - | -
Glucuronate transport in via proton symport 3-(3-Hydroxyphenyl)Propionate Glucuronide, periplasmatic | H+ [periplasm] + 3-(3-Hydroxyphenyl)Propionate Glucuronide [periplasm] → H+ [cytosol] + 3-(3-Hydroxyphenyl)Propionate Glucuronide [cytosol] | several | - | - | -
beta-glucuronidase reaction product export 3-(3-hydroxyphenyl)propionate, periplasmatic | p-hydroxyphenylpropionic acid [cytosol] → p-hydroxyphenylpropionic acid [periplasm] | several | - | - | -
p-hydroxyphenylpropionic acid diffusion extracellular to periplasm | p-hydroxyphenylpropionic acid [extracellular space] ⇌ p-hydroxyphenylpropionic acid [periplasm] | several | - | - | -
Phenacetin Glucuronide diffusion extracellular to periplasm | Phenacetin Glucuronide [extracellular space] ⇌ Phenacetin Glucuronide [periplasm] | several | - | - | -
Glucuronate transport in via proton symport Phenacetin Glucuronide, periplasmatic | H+ [periplasm] + Phenacetin Glucuronide [periplasm] → H+ [cytosol] + Phenacetin Glucuronide [cytosol] | several | - | - | -
Pimelate diffusion extracellular to periplasm | Pimelate [extracellular space] ⇌ Pimelate [periplasm] | several | - | - | -
pimelate transport via diffusion, reversible, periplasmatic | Pimelate [periplasm] ⇌ Pimelate [cytosol] | several | - | - | -
phosphate transport via ABC system, periplasmatic | ATP [cytosol] + H2O [cytosol] + phosphate [periplasm] → ADP [cytosol] + H+ [cytosol] + 2 phosphate [cytosol] | several | - | - | -
PIt6b irreversible, periplasmatic | H+ [periplasm] + phosphate [periplasm] → H+ [cytosol] + phosphate [cytosol] | several | - | - | -
PIt7ir, periplasmatic | 3 Sodium [periplasm] + phosphate [periplasm] → 3 Sodium [cytosol] + phosphate [cytosol] | several | - | - | -
hydrogenphosphate diffusion extracellular to periplasm | phosphate [extracellular space] ⇌ phosphate [periplasm] | several | - | - | -
(R)-Pantothenate diffusion extracellular to periplasm | (R)-Pantothenate [extracellular space] ⇌ (R)-Pantothenate [periplasm] | several | - | - | -
Pantothenate sodium symporter, periplasmatic | Sodium [periplasm] + (R)-Pantothenate [periplasm] → Sodium [cytosol] + (R)-Pantothenate [cytosol] | several | - | - | -
Propionate transport via proton symport reversible, periplasmatic | H+ [cytosol] + Propionate [cytosol] ⇌ H+ [periplasm] + Propionate [periplasm] | several | - | - | -
propionate diffusion extracellular to periplasm | Propionate [extracellular space] ⇌ Propionate [periplasm] | several | - | - | -
Diphosphate exporter, periplasmatic | Diphosphate [cytosol] → Diphosphate [periplasm] | several | - | - | -
Diphosphate diffusion extracellular to periplasm | Diphosphate [extracellular space] ⇌ Diphosphate [periplasm] | several | - | - | -
Phenylpropanoate diffusion extracellular to periplasm | Phenylpropanoate [extracellular space] ⇌ Phenylpropanoate [periplasm] | several | - | - | -
3-phenylpropionate transport via proton symport, reversible, periplasmatic | H+ [periplasm] + Phenylpropanoate [periplasm] ⇌ H+ [cytosol] + Phenylpropanoate [cytosol] | several | - | - | -
Probenecid Acyl Beta-D-Glucuronide diffusion extracellular to periplasm | Probenecid Acyl Beta-D-Glucuronide [extracellular space] ⇌ Probenecid Acyl Beta-D-Glucuronide [periplasm] | several | - | - | -
Glucuronate transport in via proton symport Probenecid Acyl Beta-D-Glucuronide, periplasmatic | H+ [periplasm] + Probenecid Acyl Beta-D-Glucuronide [periplasm] → H+ [cytosol] + Probenecid Acyl Beta-D-Glucuronide [cytosol] | several | - | - | -
beta-glucuronidase reaction product export Probenecid, periplasmatic | Probenecid [cytosol] → Probenecid [periplasm] | several | - | - | -
Probenecid diffusion extracellular to periplasm | Probenecid [extracellular space] ⇌ Probenecid [periplasm] | several | - | - | -
Prontosil Glucuronide diffusion extracellular to periplasm | Prontosil Glucuronide [extracellular space] ⇌ Prontosil Glucuronide [periplasm] | several | - | - | -
Glucuronate transport in via proton symport Prontosil Glucuronide, periplasmatic | H+ [periplasm] + Prontosil Glucuronide [periplasm] → H+ [cytosol] + Prontosil Glucuronide [cytosol] | several | - | - | -
beta-glucuronidase reaction product export Prontosil, periplasmatic | Prontosil [cytosol] → Prontosil [periplasm] | several | - | - | -
Prontosil diffusion extracellular to periplasm | Prontosil [extracellular space] ⇌ Prontosil [periplasm] | several | - | - | -
Propranolol Glucuronide diffusion extracellular to periplasm | Propranolol Glucuronide [extracellular space] ⇌ Propranolol Glucuronide [periplasm] | several | - | - | -
Glucuronate transport in via proton symport Propranolol Glucuronide, periplasmatic | H+ [periplasm] + Propranolol Glucuronide [periplasm] → H+ [cytosol] + Propranolol Glucuronide [cytosol] | several | - | - | -
beta-glucuronidase reaction product export Propranolol, periplasmatic | Propranolol [cytosol] → Propranolol [periplasm] | several | - | - | -
Propranolol diffusion extracellular to periplasm | Propranolol [extracellular space] ⇌ Propranolol [periplasm] | several | - | - | -
L-proline diffusion extracellular to periplasm | L-proline [extracellular space] ⇌ L-proline [periplasm] | several | - | - | -
Transport of Proline via Pat4, periplasmatic | L-proline [periplasm] ⇌ L-proline [cytosol] | several | - | - | -
L-proline transport via ABC system, periplasmatic | ATP [cytosol] + H2O [cytosol] + L-proline [periplasm] → ADP [cytosol] + H+ [cytosol] + phosphate [cytosol] + L-proline [cytosol] | several | - | - | -
L proline transport in via proton symport, periplasmatic | H+ [periplasm] + L-proline [periplasm] → H+ [cytosol] + L-proline [cytosol] | several | - | - | -
Paroxetine Mii Glucuronide diffusion extracellular to periplasm | Paroxetine Mii Glucuronide [extracellular space] ⇌ Paroxetine Mii Glucuronide [periplasm] | several | - | - | -
Glucuronate transport in via proton symport Paroxetine Mii Glucuronide, periplasmatic | H+ [periplasm] + Paroxetine Mii Glucuronide [periplasm] → H+ [cytosol] + Paroxetine Mii Glucuronide [cytosol] | several | - | - | -
beta-glucuronidase reaction product export Paroxetine Mii, periplasmatic | Paroxetine Mii [cytosol] → Paroxetine Mii [periplasm] | several | - | - | -
Paroxetine Mii diffusion extracellular to periplasm | Paroxetine Mii [extracellular space] ⇌ Paroxetine Mii [periplasm] | several | - | - | -
Paroxetine Mi Glucuronide diffusion extracellular to periplasm | Paroxetine Mi Glucuronide [extracellular space] ⇌ Paroxetine Mi Glucuronide [periplasm] | several | - | - | -
Glucuronate transport in via proton symport Paroxetine Mi Glucuronide, periplasmatic | H+ [periplasm] + Paroxetine Mi Glucuronide [periplasm] → H+ [cytosol] + Paroxetine Mi Glucuronide [cytosol] | several | - | - | -
beta-glucuronidase reaction product export Paroxetine Mi, periplasmatic | Paroxetine Mi [cytosol] → Paroxetine Mi [periplasm] | several | - | - | -
Paroxetine Mi diffusion extracellular to periplasm | Paroxetine Mi [extracellular space] ⇌ Paroxetine Mi [periplasm] | several | - | - | -
Putrescine diffusion extracellular to periplasm | Putrescine [extracellular space] ⇌ Putrescine [periplasm] | several | - | - | -
Putrescine-ABC transport, periplasmatic | ATP [cytosol] + H2O [cytosol] + Putrescine [periplasm] → ADP [cytosol] + H+ [cytosol] + phosphate [cytosol] + Putrescine [cytosol] | several | 3.6.3.31 | - | -
putrescine excretion (cytosol to extracellular), periplasmatic | Putrescine [cytosol] → Putrescine [periplasm] | several | - | - | -
pitavastatin-glucuronide diffusion extracellular to periplasm | pitavastatin-glucuronide [extracellular space] ⇌ pitavastatin-glucuronide [periplasm] | several | - | - | -
Glucuronate transport in via proton symport pitavastatin-glucuronide, periplasmatic | H+ [periplasm] + pitavastatin-glucuronide [periplasm] → H+ [cytosol] + pitavastatin-glucuronide [cytosol] | several | - | - | -
beta-glucuronidase reaction product export pitavastatin, periplasmatic | pitavastatin [cytosol] → pitavastatin [periplasm] | several | - | - | -
pitavastatin diffusion extracellular to periplasm | pitavastatin [extracellular space] ⇌ pitavastatin [periplasm] | several | - | - | -
pravastatin glucuronide diffusion extracellular to periplasm | pravastatin glucuronide [extracellular space] ⇌ pravastatin glucuronide [periplasm] | several | - | - | -
Glucuronate transport in via proton symport pravastatin glucuronide, periplasmatic | H+ [periplasm] + pravastatin glucuronide [periplasm] → H+ [cytosol] + pravastatin glucuronide [cytosol] | several | - | - | -
beta-glucuronidase reaction product export pravastatin, periplasmatic | pravastatin [cytosol] → pravastatin [periplasm] | several | - | - | -
pravastatin diffusion extracellular to periplasm | pravastatin [extracellular space] ⇌ pravastatin [periplasm] | several | - | - | -
Pyridoxamine diffusion extracellular to periplasm | Pyridoxamine [extracellular space] ⇌ Pyridoxamine [periplasm] | several | - | - | -
Pyridoxamine transport via ECF transporter, periplasmatic | ATP [cytosol] + H2O [cytosol] + Pyridoxamine [periplasm] → ADP [cytosol] + H+ [cytosol] + phosphate [cytosol] + Pyridoxamine [cytosol] | several | - | - | -
Pyridoxine diffusion extracellular to periplasm | Pyridoxine [extracellular space] ⇌ Pyridoxine [periplasm] | several | - | - | -
Pyridoxine transport via ECF transporter, periplasmatic | ATP [cytosol] + H2O [cytosol] + Pyridoxine [periplasm] → ADP [cytosol] + H+ [cytosol] + phosphate [cytosol] + Pyridoxine [cytosol] | several | - | - | -
Pyridoxal diffusion extracellular to periplasm | Pyridoxal [extracellular space] ⇌ Pyridoxal [periplasm] | several | - | - | -
Pyridoxal transport via ECF transporter, periplasmatic | ATP [cytosol] + H2O [cytosol] + Pyridoxal [periplasm] → ADP [cytosol] + H+ [cytosol] + phosphate [cytosol] + Pyridoxal [cytosol] | several | - | - | -
Lactam N-Glucuronide Of R406 diffusion extracellular to periplasm | Lactam N-Glucuronide Of R406 [extracellular space] ⇌ Lactam N-Glucuronide Of R406 [periplasm] | several | - | - | -
Glucuronate transport in via proton symport Lactam N-Glucuronide Of R406, periplasmatic | H+ [periplasm] + Lactam N-Glucuronide Of R406 [periplasm] → H+ [cytosol] + Lactam N-Glucuronide Of R406 [cytosol] | several | - | - | -
beta-glucuronidase reaction product export R406, periplasmatic | R406 [cytosol] → R406 [periplasm] | several | - | - | -
R406 diffusion extracellular to periplasm | R406 [extracellular space] ⇌ R406 [periplasm] | several | - | - | -
Glucuronide R529 diffusion extracellular to periplasm | Glucuronide R529 [extracellular space] ⇌ Glucuronide R529 [periplasm] | several | - | - | -
Glucuronate transport in via proton symport Glucuronide R529, periplasmatic | H+ [periplasm] + Glucuronide R529 [periplasm] → H+ [cytosol] + Glucuronide R529 [cytosol] | several | - | - | -
beta-glucuronidase reaction product export R529, periplasmatic | R529 [cytosol] → R529 [periplasm] | several | - | - | -
R529 diffusion extracellular to periplasm | R529 [extracellular space] ⇌ R529 [periplasm] | several | - | - | -
R788 (Fostamatinib) diffusion extracellular to periplasm | R788 (Fostamatinib) [extracellular space] ⇌ R788 (Fostamatinib) [periplasm] | several | - | - | -
regorafenib-N-?î?Ö-glucuronide diffusion extracellular to periplasm | regorafenib-N-ß-glucuronide [extracellular space] ⇌ regorafenib-N-ß-glucuronide [periplasm] | several | - | - | -
Glucuronate transport in via proton symport regorafenib-glucuronide, periplasmatic | H+ [periplasm] + regorafenib-N-ß-glucuronide [periplasm] → H+ [cytosol] + regorafenib-N-ß-glucuronide [cytosol] | several | - | - | -
beta-glucuronidase reaction product export regorafenib, periplasmatic | Regorafenib [cytosol] → Regorafenib [periplasm] | several | - | - | -
Regorafenib diffusion extracellular to periplasm | Regorafenib [extracellular space] ⇌ Regorafenib [periplasm] | several | - | - | -
Repaglinide Acyl-Beta-D-Glucuronide diffusion extracellular to periplasm | Repaglinide Acyl-Beta-D-Glucuronide [extracellular space] ⇌ Repaglinide Acyl-Beta-D-Glucuronide [periplasm] | several | - | - | -
Glucuronate transport in via proton symport Repaglinide Acyl-Beta-D-Glucuronide, periplasmatic | H+ [periplasm] + Repaglinide Acyl-Beta-D-Glucuronide [periplasm] → H+ [cytosol] + Repaglinide Acyl-Beta-D-Glucuronide [cytosol] | several | - | - | -
beta-glucuronidase reaction product export Repaglinide, periplasmatic | Repaglinide [cytosol] → Repaglinide [periplasm] | several | - | - | -
Repaglinide diffusion extracellular to periplasm | Repaglinide [extracellular space] ⇌ Repaglinide [periplasm] | several | - | - | -
Riboflavin diffusion extracellular to periplasm | Riboflavin [extracellular space] ⇌ Riboflavin [periplasm] | several | - | - | -
riboflavin transport in via proton symport reversible, periplasmatic | H+ [periplasm] + Riboflavin [periplasm] ⇌ H+ [cytosol] + Riboflavin [cytosol] | several | - | - | -
D-ribose diffusion extracellular to periplasm | D-ribose [extracellular space] ⇌ D-ribose [periplasm] | several | - | - | -
D-ribose transport via ABC system, periplasmatic | ATP [cytosol] + H2O [cytosol] + D-ribose [periplasm] → ADP [cytosol] + H+ [cytosol] + phosphate [cytosol] + D-ribose [cytosol] | several | 3.6.3.17 | - | -
D-ribose transport out via ABC system, periplasmatic | ATP [cytosol] + H2O [cytosol] + D-ribose [cytosol] → ADP [cytosol] + H+ [cytosol] + phosphate [cytosol] + D-ribose [periplasm] | several | - | - | -
L-Rhamnose diffusion extracellular to periplasm | L-Rhamnose [extracellular space] ⇌ L-Rhamnose [periplasm] | several | - | - | -
L-rhamnose transport via proton symport, periplasmatic | H+ [periplasm] + L-Rhamnose [periplasm] ⇌ H+ [cytosol] + L-Rhamnose [cytosol] | several | - | - | -
SKF 104557 Carbamyl Glucuronide diffusion extracellular to periplasm | SKF 104557 Carbamyl Glucuronide [extracellular space] ⇌ SKF 104557 Carbamyl Glucuronide [periplasm] | several | - | - | -
Glucuronate transport in via proton symport SKF 104557 Carbamyl Glucuronide, periplasmatic | H+ [periplasm] + SKF 104557 Carbamyl Glucuronide [periplasm] → H+ [cytosol] + SKF 104557 Carbamyl Glucuronide [cytosol] | several | - | - | -
beta-glucuronidase reaction product export SKF 104557  (N-Despropyl Ropinirole), periplasmatic | SKF 104557 (N-Despropyl Ropinirole) [cytosol] → SKF 104557 (N-Despropyl Ropinirole) [periplasm] | several | - | - | -
SKF 104557  (N-Despropyl Ropinirole) diffusion extracellular to periplasm | SKF 104557 (N-Despropyl Ropinirole) [extracellular space] ⇌ SKF 104557 (N-Despropyl Ropinirole) [periplasm] | several | - | - | -
SKF 96990 Glucuronide diffusion extracellular to periplasm | SKF 96990 Glucuronide [extracellular space] ⇌ SKF 96990 Glucuronide [periplasm] | several | - | - | -
Glucuronate transport in via proton symport SKF 96990 Glucuronide, periplasmatic | H+ [periplasm] + SKF 96990 Glucuronide [periplasm] → H+ [cytosol] + SKF 96990 Glucuronide [cytosol] | several | - | - | -
beta-glucuronidase reaction product export SKF 96990, periplasmatic | SKF 96990 [cytosol] → SKF 96990 [periplasm] | several | - | - | -
SKF 96990 diffusion extracellular to periplasm | SKF 96990 [extracellular space] ⇌ SKF 96990 [periplasm] | several | - | - | -
SKF 89124 Glucuronide diffusion extracellular to periplasm | SKF 89124 Glucuronide [extracellular space] ⇌ SKF 89124 Glucuronide [periplasm] | several | - | - | -
Glucuronate transport in via proton symport SKF 89124 Glucuronide, periplasmatic | H+ [periplasm] + SKF 89124 Glucuronide [periplasm] → H+ [cytosol] + SKF 89124 Glucuronide [cytosol] | several | - | - | -
beta-glucuronidase reaction product export Hydroxy Ropinirole, periplasmatic | Hydroxy Ropinirole [cytosol] → Hydroxy Ropinirole [periplasm] | several | - | - | -
Hydroxy Ropinirole diffusion extracellular to periplasm | Hydroxy Ropinirole [extracellular space] ⇌ Hydroxy Ropinirole [periplasm] | several | - | - | -
rosuvastatin-glucuronide diffusion extracellular to periplasm | rosuvastatin-glucuronide [extracellular space] ⇌ rosuvastatin-glucuronide [periplasm] | several | - | - | -
Glucuronate transport in via proton symport rosuvastatin-glucuronide, periplasmatic | H+ [periplasm] + rosuvastatin-glucuronide [periplasm] → H+ [cytosol] + rosuvastatin-glucuronide [cytosol] | several | - | - | -
beta-glucuronidase reaction product export rosuvastatin, periplasmatic | rosuvastatin [cytosol] → rosuvastatin [periplasm] | several | - | - | -
rosuvastatin diffusion extracellular to periplasm | rosuvastatin [extracellular space] ⇌ rosuvastatin [periplasm] | several | - | - | -
R-6-Hydroxywarfarin Glucuronate diffusion extracellular to periplasm | R-6-Hydroxywarfarin Glucuronate [extracellular space] ⇌ R-6-Hydroxywarfarin Glucuronate [periplasm] | several | - | - | -
Glucuronate transport in via proton symport R-6-Hydroxywarfarin Glucuronate, periplasmatic | R-6-Hydroxywarfarin Glucuronate [periplasm] + H+ [periplasm] → R-6-Hydroxywarfarin Glucuronate [cytosol] + H+ [cytosol] | several | - | - | -
beta-glucuronidase reaction product export R-6-Hydroxywarfarin, periplasmatic | R-6-Hydroxywarfarin [cytosol] → R-6-Hydroxywarfarin [periplasm] | several | - | - | -
R-6-Hydroxywarfarin diffusion extracellular to periplasm | R-6-Hydroxywarfarin [extracellular space] ⇌ R-6-Hydroxywarfarin [periplasm] | several | - | - | -
R-7-Hydroxy Warfarin Glucuronate diffusion extracellular to periplasm | R-7-Hydroxy Warfarin Glucuronate [extracellular space] ⇌ R-7-Hydroxy Warfarin Glucuronate [periplasm] | several | - | - | -
Glucuronate transport in via proton symport R-7-Hydroxy Warfarin Glucuronate, periplasmatic | R-7-Hydroxy Warfarin Glucuronate [periplasm] + H+ [periplasm] → R-7-Hydroxy Warfarin Glucuronate [cytosol] + H+ [cytosol] | several | - | - | -
beta-glucuronidase reaction product export R-7-Hydroxywarfarin, periplasmatic | R-7-Hydroxywarfarin [cytosol] → R-7-Hydroxywarfarin [periplasm] | several | - | - | -
R-7-Hydroxywarfarin diffusion extracellular to periplasm | R-7-Hydroxywarfarin [extracellular space] ⇌ R-7-Hydroxywarfarin [periplasm] | several | - | - | -
R-8-Hydroxywarfarin Glucuronate diffusion extracellular to periplasm | R-8-Hydroxywarfarin Glucuronate [extracellular space] ⇌ R-8-Hydroxywarfarin Glucuronate [periplasm] | several | - | - | -
Glucuronate transport in via proton symport R-8-Hydroxywarfarin Glucuronate, periplasmatic | R-8-Hydroxywarfarin Glucuronate [periplasm] + H+ [periplasm] → R-8-Hydroxywarfarin Glucuronate [cytosol] + H+ [cytosol] | several | - | - | -
beta-glucuronidase reaction product export R-8-Hydroxywarfarin, periplasmatic | R-8-Hydroxywarfarin [cytosol] → R-8-Hydroxywarfarin [periplasm] | several | - | - | -
R-8-Hydroxywarfarin diffusion extracellular to periplasm | R-8-Hydroxywarfarin [extracellular space] ⇌ R-8-Hydroxywarfarin [periplasm] | several | - | - | -
Salicin diffusion extracellular to periplasm | Salicin [extracellular space] ⇌ Salicin [periplasm] | several | - | - | -
salicin transport via PEP:Pyr PTS, periplasmatic | Phosphoenolpyruvate [cytosol] + Salicin [periplasm] → Pyruvate [cytosol] + Salicin 6-phosphate [cytosol] | several | - | - | -
D-glucitol diffusion extracellular to periplasm | D-glucitol [extracellular space] ⇌ D-glucitol [periplasm] | several | - | - | -
D sorbitol transport via PEPPyr PTS, periplasmatic | Phosphoenolpyruvate [cytosol] + D-glucitol [periplasm] → Pyruvate [cytosol] + D-Sorbitol 6-phosphate [cytosol] | several | - | - | -
beta-glucuronidase reaction product export Sb-611855 (Intermediate Of M3), periplasmatic | Sb-611855 (Intermediate Of M3) [cytosol] → Sb-611855 (Intermediate Of M3) [periplasm] | several | - | - | -
Sb-611855 (Intermediate Of M3) diffusion extracellular to periplasm | Sb-611855 (Intermediate Of M3) [extracellular space] ⇌ Sb-611855 (Intermediate Of M3) [periplasm] | several | - | - | -
beta-glucuronidase reaction product export Sb_Y (Intermediate Of M4), periplasmatic | Sb_Y (Intermediate Of M4) [cytosol] → Sb_Y (Intermediate Of M4) [periplasm] | several | - | - | -
Sb_Y (Intermediate Of M4) diffusion extracellular to periplasm | Sb_Y (Intermediate Of M4) [extracellular space] ⇌ Sb_Y (Intermediate Of M4) [periplasm] | several | - | - | -